C_beijerinckii_791 (DriesClose/Validation-PaRMMoSaHN): linustatin bioactivation
Organism: an organism or community that the file does not name
15 reactions and 12 genes.

1. cellobiose glucohydrolase (rxn00020_c0), EC 3.2.1.21
   H2O + CELB → 2 beta-D-Glucose  (cytosol)
   Genes: HFBJIN_03925 or HFBJIN_19285 or HFBJIN_19315 or HFBJIN_19500 or HFBJIN_20345 or HFBJIN_20565 or HFBJIN_23005 or HFBJIN_23210 or HFBJIN_23570 or HFBJIN_23730 or HFBJIN_24620 or HFBJIN_25475

2. cellobiose glucohydrolase (rxn00222_c0), EC 3.2.1.21
   H2O + CELB → 2 D-Glucose  (cytosol)
   Genes: HFBJIN_03925 or HFBJIN_19285 or HFBJIN_19315 or HFBJIN_19500 or HFBJIN_20345 or HFBJIN_20565 or HFBJIN_23005 or HFBJIN_23210 or HFBJIN_23570 or HFBJIN_23730 or HFBJIN_24620 or HFBJIN_25475

3. beta-glucosidase (methyl-alpha-D-glucoside) (rxn09978_c0), EC 3.2.1.21
   H2O + alpha-Methyl-D-glucoside ⇌ D-Glucose + Methanol  (cytosol)
   Genes: HFBJIN_03925 or HFBJIN_19285 or HFBJIN_19315 or HFBJIN_19500 or HFBJIN_20345 or HFBJIN_20565 or HFBJIN_23005 or HFBJIN_23210 or HFBJIN_23570 or HFBJIN_23730 or HFBJIN_24620 or HFBJIN_25475

4. beta-glucosidase (rxn09979_c0), EC 3.2.1.21
   H2O + beta-Methylglucoside ⇌ D-Glucose + Methanol  (cytosol)
   Genes: HFBJIN_03925 or HFBJIN_19285 or HFBJIN_19315 or HFBJIN_19500 or HFBJIN_20345 or HFBJIN_20565 or HFBJIN_23005 or HFBJIN_23210 or HFBJIN_23570 or HFBJIN_23730 or HFBJIN_24620 or HFBJIN_25475

5. beta-D-Glucosyl-2-coumarinate glucohydrolase (rxn03402_c0), EC 3.2.1.21
   H2O + beta-D-Glucosyl-2-coumarinate → D-Glucose + 2-Coumarinate  (cytosol)
   Genes: HFBJIN_03925 or HFBJIN_19285 or HFBJIN_19315 or HFBJIN_19500 or HFBJIN_20345 or HFBJIN_20565 or HFBJIN_23005 or HFBJIN_23210 or HFBJIN_23570 or HFBJIN_23730 or HFBJIN_24620 or HFBJIN_25475

6. D-Glucoside glucohydrolase (rxn06403_c0), EC 3.2.1.21
   H2O + D-Glucoside → D-Glucose + ROH  (cytosol)
   Genes: HFBJIN_03925 or HFBJIN_19285 or HFBJIN_19315 or HFBJIN_19500 or HFBJIN_20345 or HFBJIN_20565 or HFBJIN_23005 or HFBJIN_23210 or HFBJIN_23570 or HFBJIN_23730 or HFBJIN_24620 or HFBJIN_25475

7. Cyanoglycoside glucohydrolase (rxn06823_c0), EC 3.2.1.21
   H2O + Cyanoglycoside → D-Glucose + Cyanohydrin  (cytosol)
   Genes: HFBJIN_03925 or HFBJIN_19285 or HFBJIN_19315 or HFBJIN_19500 or HFBJIN_20345 or HFBJIN_20565 or HFBJIN_23005 or HFBJIN_23210 or HFBJIN_23570 or HFBJIN_23730 or HFBJIN_24620 or HFBJIN_25475
   KEGG R04949; MetaNetX MNXR109242

8. cellobiose glucohydrolase (rxn15007_c0), EC 3.2.1.21
   H2O + beta-Cellobiose → 2 beta-D-Glucose  (cytosol)
   Genes: HFBJIN_03925 or HFBJIN_19285 or HFBJIN_19315 or HFBJIN_19500 or HFBJIN_20345 or HFBJIN_20565 or HFBJIN_23005 or HFBJIN_23210 or HFBJIN_23570 or HFBJIN_23730 or HFBJIN_24620 or HFBJIN_25475

9. cellobiose glucohydrolase (rxn15033_c0), EC 3.2.1.21
   H2O + alpha-Cellobiose → 2 ALPHA-D-GLUCOSE  (cytosol)
   Genes: HFBJIN_03925 or HFBJIN_19285 or HFBJIN_19315 or HFBJIN_19500 or HFBJIN_20345 or HFBJIN_20565 or HFBJIN_23005 or HFBJIN_23210 or HFBJIN_23570 or HFBJIN_23730 or HFBJIN_24620 or HFBJIN_25475

10. Cyanoglycoside glucohydrolase (rxn15501_c0), EC 3.2.1.21
   H2O + Cyanoglycoside → beta-D-Glucose + Cyanohydrin  (cytosol)
   Genes: HFBJIN_03925 or HFBJIN_19285 or HFBJIN_19315 or HFBJIN_19500 or HFBJIN_20345 or HFBJIN_20565 or HFBJIN_23005 or HFBJIN_23210 or HFBJIN_23570 or HFBJIN_23730 or HFBJIN_24620 or HFBJIN_25475

11. Cyanoglycoside glucohydrolase (rxn15502_c0), EC 3.2.1.21
   H2O + Cyanoglycoside → Cyanohydrin + ALPHA-D-GLUCOSE  (cytosol)
   Genes: HFBJIN_03925 or HFBJIN_19285 or HFBJIN_19315 or HFBJIN_19500 or HFBJIN_20345 or HFBJIN_20565 or HFBJIN_23005 or HFBJIN_23210 or HFBJIN_23570 or HFBJIN_23730 or HFBJIN_24620 or HFBJIN_25475

12. beta-D-Glucosyl-2-coumarinate glucohydrolase (rxn15505_c0), EC 3.2.1.21
   H2O + beta-D-Glucosyl-2-coumarinate → beta-D-Glucose + 2-Coumarinate  (cytosol)
   Genes: HFBJIN_03925 or HFBJIN_19285 or HFBJIN_19315 or HFBJIN_19500 or HFBJIN_20345 or HFBJIN_20565 or HFBJIN_23005 or HFBJIN_23210 or HFBJIN_23570 or HFBJIN_23730 or HFBJIN_24620 or HFBJIN_25475

13. beta-D-Glucosyl-2-coumarinate glucohydrolase (rxn15506_c0), EC 3.2.1.21
   H2O + beta-D-Glucosyl-2-coumarinate → 2-Coumarinate + ALPHA-D-GLUCOSE  (cytosol)
   Genes: HFBJIN_03925 or HFBJIN_19285 or HFBJIN_19315 or HFBJIN_19500 or HFBJIN_20345 or HFBJIN_20565 or HFBJIN_23005 or HFBJIN_23210 or HFBJIN_23570 or HFBJIN_23730 or HFBJIN_24620 or HFBJIN_25475

14. 1,4-beta-D-Glucan glucohydrolase (rxn15575_c0), EC 3.2.1.21
   H2O + Cellulose → beta-D-Glucose  (cytosol)
   Genes: HFBJIN_03925 or HFBJIN_19285 or HFBJIN_19315 or HFBJIN_19500 or HFBJIN_20345 or HFBJIN_20565 or HFBJIN_23005 or HFBJIN_23210 or HFBJIN_23570 or HFBJIN_23730 or HFBJIN_24620 or HFBJIN_25475

15. Extracellular cellulose degradation (rxn90112_c0), EC 3.2.1.21
   499 H2O + Cellulose-e0 → 500 D-Glucose  (extracellular space)
   Genes: HFBJIN_03925 or HFBJIN_19285 or HFBJIN_19315 or HFBJIN_19500 or HFBJIN_20345 or HFBJIN_20565 or HFBJIN_23005 or HFBJIN_23210 or HFBJIN_23570 or HFBJIN_23730 or HFBJIN_24620 or HFBJIN_25475